One subsystem of blankName (saracardoso/Metabolic_Models), a genome-scale metabolic model of Homo sapiens: 572 reactions and 55 genes (part 3 of 4).

- PAPS [endoplasmic reticulum] -> PAPS [cytosol]. PAPSitr, no gene assigned. Closed in the default model.
- PAPS + acetaminophen/paracetamol -> H+ + PAP + sulphate-conjugate-acetaminophen in the cytosol. sulphation of acetaminophen in hepatocytes (EC 2.8.2.1), encoded by SULT1A1. PMID 2088871, 11535246, 9194521, 11215692. Closed in the default model.
- ATP [cytosol] + H2O [cytosol] + sulphate-conjugate-acetaminophen [cytosol] -> ADP [cytosol] + H+ [cytosol] + Pi [cytosol] + sulphate-conjugate-acetaminophen [extracellular]. efflux of acetaminophen-sulphate into hepatic vein, encoded by ABCC3 or ABCC4. PMID 17640958. Closed in the default model.
- PAPS + cyclosporine -> H+ + PAP + cyclosporine-sulphate in the cytosol. conjugation of cyclosporine with sulphate for excretion in hepatocytes, no gene assigned. PMID 8361996. Closed in the default model.
- ATP [cytosol] + H2O [cytosol] + cyclosporine-sulphate [cytosol] -> ADP [cytosol] + H+ [cytosol] + Pi [cytosol] + cyclosporine-sulphate [extracellular]. efflux of cyclosporine-sulphate into bile, no gene assigned. PMID 8361996, 8595701, 3276417, 1788988. Closed in the default model.
- cyclosporine-sulphate [cytosol] -> cyclosporine-sulphate [extracellular]. efflux of cyclosporine-sulphate into hepatic vein, no gene assigned. PMID 8361996, 8595701, 3276417, 1788988. Closed in the default model.
- PAPS + thiomethyl-conjugate-acetaminophen -> H+ + PAP + sulphate-conjugate of thiomethyl-acetaminophen in the cytosol. sulphation of thiomethyl-acetaminophen conjugate in hepatocytes, no gene assigned. PMID 1026559. Closed in the default model.
- ATP [cytosol] + H2O [cytosol] + sulphate-conjugate of thiomethyl-acetaminophen [cytosol] -> ADP [cytosol] + H+ [cytosol] + Pi [cytosol] + sulphate-conjugate of thiomethyl-acetaminophen [extracellular]. efflux of sulphate-thiomethyl-acetaminophen conjugate into hepatic vein, no gene assigned. PMID 1026559, 11215692. Closed in the default model.
- PAPS + thiomethyl-sulphoxide-conjugate-acetaminophen -> H+ + PAP + thiomethyl-sulphoxide-acetaminophen-sulphate in the cytosol. sulphation of thiomethyl-sulphoxide-conjugate of acetaminophen in hepatocytes, no gene assigned. PMID 1026559. Closed in the default model.
- ATP [cytosol] + H2O [cytosol] + thiomethyl-sulphoxide-acetaminophen-sulphate [cytosol] -> ADP [cytosol] + H+ [cytosol] + Pi [cytosol] + thiomethyl-sulphoxide-acetaminophen-sulphate [extracellular]. efflux of thiomethyl-sulphoxide-acetaminophen-sulphate into hepatic vein, no gene assigned. PMID 1026559, 11215692. Closed in the default model.
- H+ + NADPH + O2 + Tacrolimus -> H2O + NADP+ + 12-HT or M-VI, 12-hydroxy tacrolimus in the endoplasmic reticulum. oxidation of tacrolimus in hepatocytes (EC 1.14.13.-, 1.14.14.1), encoded by CYP3A5 or CYP3A4. PMID 16501005, 12190331, 7536652, 1382896, 17965516. Closed in the default model.
- 12-HT or M-VI, 12-hydroxy tacrolimus [endoplasmic reticulum] -> 12-HT or M-VI, 12-hydroxy tacrolimus [cytosol]. 12HTACRitr, no gene assigned. Closed in the default model.
- ATP [cytosol] + H2O [cytosol] + 12-HT or M-VI, 12-hydroxy tacrolimus [cytosol] -> ADP [cytosol] + H+ [cytosol] + Pi [cytosol] + 12-HT or M-VI, 12-hydroxy tacrolimus [extracellular]. efflux of 12-hydroxy tacrolimus into intestinal lumen by ABC transporter, no gene assigned. PMID 12190331. Closed in the default model.
- 12-HT or M-VI, 12-hydroxy tacrolimus [cytosol] -> 12-HT or M-VI, 12-hydroxy tacrolimus [extracellular]. exit of 12-hydroxy tacrolimus into portal blood, no gene assigned. PMID 12676880, 8732283, 12676880. Closed in the default model.
- H+ + SAH + 13-O-desmethyl tacrolimus, 13-DMT or M-I -> SAM + 13,31-O-Didesmethyl-tacrolimus in the endoplasmic reticulum. demethylation of 13-O-desmethyl-tacrolimus to 13,31-O-Didesmethyl-tacrolimus in hepatocytes, no gene assigned. PMID 12190331, 7536652, 17965516. Closed in the default model.
- 13,31-O-Didesmethyl-tacrolimus [endoplasmic reticulum] -> 13,31-O-Didesmethyl-tacrolimus [cytosol]. 13HTACRitr, no gene assigned. Closed in the default model.
- ATP [cytosol] + H2O [cytosol] + 13,31-O-Didesmethyl-tacrolimus [cytosol] -> ADP [cytosol] + H+ [cytosol] + Pi [cytosol] + 13,31-O-Didesmethyl-tacrolimus [extracellular]. efflux of 13,31-O-Didesmethyl-tacrolimus into bile, no gene assigned. PMID 10348790, 17965516, 12190331, 7534100. Closed in the default model.
- 13,31-O-Didesmethyl-tacrolimus [cytosol] -> 13,31-O-Didesmethyl-tacrolimus [extracellular]. exit of 13,31-O-Didesmethyl-tacrolimus into hepatic vein, no gene assigned. PMID 10348790, 17965516, 12190331, 7534100. Closed in the default model.
- H+ + SAH + 31-DMT or M-II, 31-O-desmethyl tacrolimus -> SAM + 13,31-O-Didesmethyl-tacrolimus in the endoplasmic reticulum. demethylation of 31-O-desmethyl-tacrolimus to 13,31-O-Didesmethyl-tacrolimus in hepatocytes, no gene assigned. PMID 12190331, 7536652, 17965516. Closed in the default model.
- H+ + SAH + Tacrolimus -> SAM + 13-O-desmethyl tacrolimus, 13-DMT or M-I in the endoplasmic reticulum. demthylation of tacrolimus to 13-O-desmethyl tacrolimus in hepatocytes, no gene assigned. PMID 16501005, 12190331, 7536652, 1382896. Closed in the default model.
- H+ + SAH + 13-O-desmethyl tacrolimus, 13-DMT or M-I -> SAM + 13,15-O-didesmethyl tacrolimus in the endoplasmic reticulum. demthylation of 13-O-desmethyl tacrolimus to 13,15-O-didesmethyl tacrolimus in hepatocytes, no gene assigned. PMID 16501005, 12190331, 7536652, 1382896. Closed in the default model.
- 13,15-O-didesmethyl tacrolimus [endoplasmic reticulum] -> 13,15-O-didesmethyl tacrolimus [cytosol]. 1513TACRitr, no gene assigned. Closed in the default model.
- ATP [cytosol] + H2O [cytosol] + 13,15-O-didesmethyl tacrolimus [cytosol] -> ADP [cytosol] + H+ [cytosol] + Pi [cytosol] + 13,15-O-didesmethyl tacrolimus [extracellular]. efflux of 13,15-O-didesmethyl tacrolimus into intestinal lumen by ABC transporter, no gene assigned. PMID 12190331. Closed in the default model.
- 13,15-O-didesmethyl tacrolimus [cytosol] -> 13,15-O-didesmethyl tacrolimus [extracellular]. exit of 13,15-O-didesmethyl tacrolimus into portal blood, no gene assigned. PMID 12676880, 8732283, 12676880. Closed in the default model.
- 13-O-desmethyl tacrolimus, 13-DMT or M-I [endoplasmic reticulum] -> 13-O-desmethyl tacrolimus, 13-DMT or M-I [cytosol]. 13DMTitr, no gene assigned. Closed in the default model.
- ATP [cytosol] + H2O [cytosol] + 13-O-desmethyl tacrolimus, 13-DMT or M-I [cytosol] -> ADP [cytosol] + H+ [cytosol] + Pi [cytosol] + 13-O-desmethyl tacrolimus, 13-DMT or M-I [extracellular]. efflux of 13-O-desmethyl tacrolimus into intestinal lumen by ABC transporter, no gene assigned. PMID 12190331. Closed in the default model.
- 13-O-desmethyl tacrolimus, 13-DMT or M-I [cytosol] -> 13-O-desmethyl tacrolimus, 13-DMT or M-I [extracellular]. exit of 13-O-desmethyl tacrolimus into portal blood, no gene assigned. PMID 12676880, 8732283, 12676880. Closed in the default model.
- H+ + NADPH + O2 + 4-OH-midazolam -> H2O + NADP+ + 1,4-Dihydroxy-midazolam in the endoplasmic reticulum. oxidation of 4-OH-midazolam to 1,4-Dihydroxy-midazolam in hepatocytes (EC 1.14.13.-, 1.14.14.1), encoded by CYP3A5 or CYP3A4. PMID 8689807, 3196361, 8185679, 18256203, 17635335. Closed in the default model.
- 1,4-Dihydroxy-midazolam [endoplasmic reticulum] -> 1,4-Dihydroxy-midazolam [cytosol]. 14HMDZitr, no gene assigned. Closed in the default model.
- 1,4-Dihydroxy-midazolam [cytosol] -> 1,4-Dihydroxy-midazolam [extracellular]. efflux of 1,4-Dihydroxy-midazolam into hepatic vein, no gene assigned. PMID 18256203, 7199324. Closed in the default model.
- H+ + NADPH + O2 + 1'-OH-midazolam -> H2O + NADP+ + 1,4-Dihydroxy-midazolam in the endoplasmic reticulum. oxidation of 1-OH-midazolam to 1,4-Dihydroxy-midazolam in hepatocytes (EC 1.14.13.-, 1.14.14.1), encoded by CYP3A5 or CYP3A4. PMID 8689807, 3196361, 8185679, 18256203, 17635335. Closed in the default model.
- H+ + SAH + 15-DMT or M-III, 15-O-desmethyl tacrolimus -> SAM + 13,15-O-didesmethyl tacrolimus in the endoplasmic reticulum. demthylation of 15-O-desmethyl tacrolimus to 13,15-O-didesmethyl tacrolimus in hepatocytes, no gene assigned. PMID 12190331, 7536652, 17965516. Closed in the default model.
- H+ + SAH + 15-DMT or M-III, 15-O-desmethyl tacrolimus -> SAM + 15,31-O-Didesmethyl-tacrolimus in the endoplasmic reticulum. demethylation of 15-O-desmethyl tacrolimus to 15, 31-O-Didesmethyl-tacrolimus in hepatocytes, no gene assigned. PMID 12190331, 7536652, 17965516. Closed in the default model.
- 15,31-O-Didesmethyl-tacrolimus [endoplasmic reticulum] -> 15,31-O-Didesmethyl-tacrolimus [cytosol]. 1531TACRitr, no gene assigned. Closed in the default model.
- ATP [cytosol] + H2O [cytosol] + 15,31-O-Didesmethyl-tacrolimus [cytosol] -> ADP [cytosol] + H+ [cytosol] + Pi [cytosol] + 15,31-O-Didesmethyl-tacrolimus [extracellular]. efflux of 15, 31-O-Didesmethyl-tacrolimus into bile, no gene assigned. PMID 10348790, 17965516, 12190331, 7534100. Closed in the default model.
- 15,31-O-Didesmethyl-tacrolimus [cytosol] -> 15,31-O-Didesmethyl-tacrolimus [extracellular]. exit of 15, 31-O-Didesmethyl-tacrolimus into hepatic vein, no gene assigned. PMID 10348790, 17965516, 12190331, 7534100. Closed in the default model.
- H+ + SAH + 31-DMT or M-II, 31-O-desmethyl tacrolimus -> SAM + 15,31-O-Didesmethyl-tacrolimus in the endoplasmic reticulum. demethylation of 31-O-desmethyl tacrolimus to 15, 31-O-Didesmethyl-tacrolimus in hepatocytes, no gene assigned. PMID 12190331, 7536652, 17965516. Closed in the default model.
- H+ + SAH + Tacrolimus -> SAM + 15-DMT or M-III, 15-O-desmethyl tacrolimus in the endoplasmic reticulum. demethylation of tacrolimus to 15-O-desmethyl tacrolimus in hepatocytes, no gene assigned. PMID 16501005, 12190331, 7536652, 1382896. Closed in the default model.
- 15-DMT or M-III, 15-O-desmethyl tacrolimus [endoplasmic reticulum] -> 15-DMT or M-III, 15-O-desmethyl tacrolimus [cytosol]. 15DMTitr, no gene assigned. Closed in the default model.
- ATP [cytosol] + H2O [cytosol] + 15-DMT or M-III, 15-O-desmethyl tacrolimus [cytosol] -> ADP [cytosol] + H+ [cytosol] + Pi [cytosol] + 15-DMT or M-III, 15-O-desmethyl tacrolimus [extracellular]. efflux of 15-O-desmethyl tacrolimus into intestinal lumen by ABC transporter, no gene assigned. PMID 12190331. Closed in the default model.
- 15-DMT or M-III, 15-O-desmethyl tacrolimus [cytosol] -> 15-DMT or M-III, 15-O-desmethyl tacrolimus [extracellular]. exit of 15-O-desmethyl tacrolimus into portal blood, no gene assigned. PMID 12676880, 8732283, 12676880. Closed in the default model.
- UDP-glucuronate + 1'-OH-midazolam -> H+ + UDP + 1'-OH-midazolam-glucuronide in the endoplasmic reticulum. glucuronidation of 1-OH-midazolam in enterocytes, encoded by UGT2B4 or UGT2B7 or UGT1A4. PMID 17998299. Closed in the default model.
- 1'-OH-midazolam-glucuronide [endoplasmic reticulum] -> 1'-OH-midazolam-glucuronide [cytosol]. 1HMDGLUCitr, no gene assigned. Closed in the default model.
- H+ + NADPH + O2 + Midazolam -> H2O + NADP+ + 1'-OH-midazolam in the endoplasmic reticulum. oxidation of midazolam to 1-OH-midazolam in hepatocytes (EC 1.14.13.-, 1.14.14.1), encoded by CYP3A5 or CYP3A4. PMID 8689807, 3196361, 8185679, 18256203, 17635335. Closed in the default model.
- 1'-OH-midazolam [endoplasmic reticulum] -> 1'-OH-midazolam [cytosol]. 1OHMDZitr, no gene assigned. Closed in the default model.
- 1'-OH-midazolam [cytosol] -> 1'-OH-midazolam [extracellular]. efflux of 1-OH-midazolam into portal blood, no gene assigned. PMID 17498391. Closed in the default model.
- H+ + SAH + Tacrolimus -> SAM + 31-DMT or M-II, 31-O-desmethyl tacrolimus in the endoplasmic reticulum. demethylation of tacrolimus to 31-O-desmethyl tacrolimus in hepatocytes, no gene assigned. PMID 16501005, 12190331, 7536652, 1382896. Closed in the default model.
- 31-DMT or M-II, 31-O-desmethyl tacrolimus [endoplasmic reticulum] -> 31-DMT or M-II, 31-O-desmethyl tacrolimus [cytosol]. 31DMTitr, no gene assigned. Closed in the default model.
- ATP [cytosol] + H2O [cytosol] + 31-DMT or M-II, 31-O-desmethyl tacrolimus [cytosol] -> ADP [cytosol] + H+ [cytosol] + Pi [cytosol] + 31-DMT or M-II, 31-O-desmethyl tacrolimus [extracellular]. efflux of 31-O-desmethyl tacrolimus into intestinal lumen by ABC transporter, no gene assigned. PMID 12190331. Closed in the default model.
- 31-DMT or M-II, 31-O-desmethyl tacrolimus [cytosol] -> 31-DMT or M-II, 31-O-desmethyl tacrolimus [extracellular]. exit of 31-O-desmethyl tacrolimus into portal blood, no gene assigned. PMID 12676880, 8732283, 12676880. Closed in the default model.
- H2O + 3''-hydroxy-lovastatin lactone form -> H+ + 3''-hydroxy-lovastatin acid form in the cytosol. conversion of 3-hydroxy-lovastatin lactone to acid form (EC 3.1.1.2), encoded by PON3. PMID 1929403. Closed in the default model.
- ATP [cytosol] + H2O [cytosol] + 3''-hydroxy-lovastatin acid form [cytosol] -> ADP [cytosol] + H+ [cytosol] + Pi [cytosol] + 3''-hydroxy-lovastatin acid form [extracellular]. release of 3-hydroxy-lovastatin acid form into bile, no gene assigned. PMID 1929403. Closed in the default model.
- H+ + NADPH + O2 + acetaminophen/paracetamol -> H2O + NADP+ + 3-hydroxy-acetaminophen in the endoplasmic reticulum. oxidation of acetaminophen to 3-OH-acetaminophen in hepatocytes (EC 1.14.13.-), encoded by CYP2E1 or CYP2A6. PMID 11095574. Closed in the default model.
- ATP [cytosol] + H2O [cytosol] + 4-beta-OH-gliclazide [cytosol] -> ADP [cytosol] + H+ [cytosol] + Pi [cytosol] + 4-beta-OH-gliclazide [extracellular]. excretion of 4-beta-OH-gliclazide into bile, no gene assigned. PMID 1794262. Closed in the default model.
- H+ + NADPH + O2 + Gliclazide -> H2O + NADP+ + 4-beta-OH-gliclazide in the endoplasmic reticulum. oxidation of gliclazide to 4-beta-OH-gliclazide in hepatocytes, no gene assigned. PMID 18204476, 1794262, 17517049, 8825191, 3984386. Closed in the default model.
- 4-beta-OH-gliclazide [endoplasmic reticulum] -> 4-beta-OH-gliclazide [cytosol]. 4BHGLZitr, no gene assigned. Closed in the default model.
- 4-beta-OH-gliclazide [cytosol] -> 4-beta-OH-gliclazide [extracellular]. excretion of 4-beta-OH-gliclazide into hepatic vein, no gene assigned. PMID 8825191. Closed in the default model.
- 4-OH-midazolam-glucuronide [cytosol] -> 4-OH-midazolam-glucuronide [extracellular]. efflux of 4-OH-midazolam-glucuronide into hepatic vein, no gene assigned. PMID 18256203, 7199324. Closed in the default model.
- UDP-glucuronate + 4-OH-midazolam -> H+ + UDP + 4-OH-midazolam-glucuronide in the endoplasmic reticulum. glucuronidation of 4-OH-midazolam in enterocytes, encoded by UGT2B4 or UGT2B7 or UGT1A4. PMID 8689807, 3196361, 8185679, 18256203, 17998299. Closed in the default model.
- 4-OH-midazolam-glucuronide [endoplasmic reticulum] -> 4-OH-midazolam-glucuronide [cytosol]. 4HMDGLUCitr, no gene assigned. Closed in the default model.
- H+ + NADPH + O2 + Midazolam -> H2O + NADP+ + 4-OH-midazolam in the endoplasmic reticulum. oxidation of midazolam to 4-OH-midazolam in hepatocytes (EC 1.14.13.-, 1.14.14.1), encoded by CYP3A5 or CYP3A4. PMID 8689807, 3196361, 8185679, 18256203, 17635335. Closed in the default model.
- 4-OH-midazolam [endoplasmic reticulum] -> 4-OH-midazolam [cytosol]. 4OHMDZitr, no gene assigned. Closed in the default model.
- 4-OH-midazolam [cytosol] -> 4-OH-midazolam [extracellular]. efflux of 4-OH-midazolam into hepatic vein, no gene assigned. PMID 18256203, 7199324. Closed in the default model.
- UDP-glucuronate + 5-hydroxy-fluvastatin -> H+ + UDP + 5-hydroxy-fluvastatin-glucuronide in the endoplasmic reticulum. glucuronidation of 5-hydroxy-fluvastatin, no gene assigned. PMID 8104114. Closed in the default model.
- H+ + NADPH + O2 + fluvastatin -> H2O + NADP+ + 5-hydroxy-fluvastatin in the endoplasmic reticulum. oxidation of fluvastatin to 5-hydroxy-fluvastatin in hepatocytes (EC 1.14.13.-, 1.14.14.1), encoded by CYP2D6 or CYP2C9 or CYP2C8 or CYP3A4. PMID 10064574, 11368292, 8104114, 9804052. Closed in the default model.
- UDP-glucuronate + 5-hydroxy-fluvastatin -> H+ + UDP + 6-hydroxy-fluvastatin-glucuronide in the endoplasmic reticulum. glucuronidation of 6-hydroxy-fluvastatin, no gene assigned. PMID 8104114. Closed in the default model.
- 5-hydroxy-fluvastatin [endoplasmic reticulum] -> 5-hydroxy-fluvastatin [cytosol]. 5OHFVSitr, no gene assigned. Closed in the default model.
- ATP [cytosol] + H2O [cytosol] + 5-hydroxy-fluvastatin [cytosol] -> ADP [cytosol] + H+ [cytosol] + Pi [cytosol] + 5-hydroxy-fluvastatin [extracellular]. efflux of 5-hydroxy-fluvastatin into bile for excretion into faeces, no gene assigned. Closed in the default model.
- ATP [cytosol] + H2O [cytosol] + 6-alpha-OH-gliclazide [cytosol] -> ADP [cytosol] + H+ [cytosol] + Pi [cytosol] + 6-alpha-OH-gliclazide [extracellular]. excretion of 6-alpha-OH-gliclazide into bile, no gene assigned. PMID 1794262. Closed in the default model.
- H+ + NADPH + O2 + Gliclazide -> H2O + NADP+ + 6-alpha-OH-gliclazide in the endoplasmic reticulum. oxidation of gliclazide to 6-alpha-OH-gliclazide in hepatocytes, no gene assigned. PMID 18204476, 1794262, 17517049, 8825191, 3984386. Closed in the default model.
- 6-alpha-OH-gliclazide [endoplasmic reticulum] -> 6-alpha-OH-gliclazide [cytosol]. 6AHGLZitr, no gene assigned. Closed in the default model.
- 6-alpha-OH-gliclazide [cytosol] -> 6-alpha-OH-gliclazide [extracellular]. excretion of 6-alpha-OH-gliclazide into hepatic vein, no gene assigned. PMID 8825191. Closed in the default model.
- ATP [cytosol] + H2O [cytosol] + 6-beta-OH-gliclazide [cytosol] -> ADP [cytosol] + H+ [cytosol] + Pi [cytosol] + 6-beta-OH-gliclazide [extracellular]. excretion of 6-beta-OH-gliclazide into bile, no gene assigned. PMID 1794262. Closed in the default model.
- ATP [cytosol] + H2O [cytosol] + 6-beta-OH-gliclazide-glucuronide [cytosol] -> ADP [cytosol] + H+ [cytosol] + Pi [cytosol] + 6-beta-OH-gliclazide-glucuronide [extracellular]. excretion of 6-beta-OH-gliclazide-glucuronide into bile, no gene assigned. PMID 1794262. Closed in the default model.
- UDP-glucuronate + 6-beta-OH-gliclazide -> H+ + UDP + 6-beta-OH-gliclazide-glucuronide in the endoplasmic reticulum. glucuronidation of 6-beta-OH-gliclazide-glucuronide in hepatocytes, no gene assigned. PMID 3984386. Closed in the default model.
- 6-beta-OH-gliclazide-glucuronide [endoplasmic reticulum] -> 6-beta-OH-gliclazide-glucuronide [cytosol]. 6BHGLZGLCitr, no gene assigned. Closed in the default model.
- 6-beta-OH-gliclazide-glucuronide [cytosol] -> 6-beta-OH-gliclazide-glucuronide [extracellular]. excretion of 6-beta-OH-gliclazide-glucuronide into hepatic vein, no gene assigned. PMID 8825191. Closed in the default model.
- H+ + NADPH + O2 + Gliclazide -> H2O + NADP+ + 6-beta-OH-gliclazide in the endoplasmic reticulum. oxidation of gliclazide to 6-beta-OH-gliclazide in hepatocytes (EC 1.14.13.-, 1.14.14.1), encoded by CYP2D6 or CYP2C9 or CYP2C8 or CYP2C19. PMID 18204476, 1794262, 17517049, 8825191, 3984386. Closed in the default model.
- 6-beta-OH-gliclazide [endoplasmic reticulum] -> 6-beta-OH-gliclazide [cytosol]. 6BHGLZitr, no gene assigned. Closed in the default model.
- 6-beta-OH-gliclazide [cytosol] -> 6-beta-OH-gliclazide [extracellular]. excretion of 6-beta-OH-gliclazide into hepatic vein, no gene assigned. PMID 8825191. Closed in the default model.
- H+ + NADPH + O2 + fluvastatin -> H2O + NADP+ + 6-hydroxy-fluvastatin in the endoplasmic reticulum. oxidation of fluvastatin to 6-hydroxy-fluvastatin in hepatocytes (EC 1.14.13.-), encoded by CYP2C9. PMID 10064574, 11368292, 8104114, 9804052. Closed in the default model.
- ATP [cytosol] + H2O [cytosol] + 7-alpha-OH-gliclazide [cytosol] -> ADP [cytosol] + H+ [cytosol] + Pi [cytosol] + 7-alpha-OH-gliclazide [extracellular]. excretion of 7-alpha-OH-gliclazide into bile, no gene assigned. PMID 1794262. Closed in the default model.
- H+ + NADPH + O2 + Gliclazide -> H2O + NADP+ + 7-alpha-OH-gliclazide in the endoplasmic reticulum. oxidation of gliclazide to 7-alpha-OH-gliclazide in hepatocytes, no gene assigned. PMID 18204476, 1794262, 17517049, 8825191, 3984386. Closed in the default model.
- 7-alpha-OH-gliclazide [endoplasmic reticulum] -> 7-alpha-OH-gliclazide [cytosol]. 7AHGLZitr, no gene assigned. Closed in the default model.
- 7-alpha-OH-gliclazide [cytosol] -> 7-alpha-OH-gliclazide [extracellular]. excretion of 7-alpha-OH-gliclazide into hepatic vein, no gene assigned. PMID 8825191. Closed in the default model.
- ATP [cytosol] + H2O [cytosol] + 7-beta-OH-gliclazide [cytosol] -> ADP [cytosol] + H+ [cytosol] + Pi [cytosol] + 7-beta-OH-gliclazide [extracellular]. excretion of 7-beta-OH-gliclazide into bile, no gene assigned. PMID 1794262. Closed in the default model.
- ATP [cytosol] + H2O [cytosol] + 7-beta-OH-gliclazide-glucuronide [cytosol] -> ADP [cytosol] + H+ [cytosol] + Pi [cytosol] + 7-beta-OH-gliclazide-glucuronide [extracellular]. excretion of 7-beta-OH-gliclazide-glucuronide into bile, no gene assigned. PMID 1794262. Closed in the default model.
- UDP-glucuronate + 7-beta-OH-gliclazide -> H+ + UDP + 7-beta-OH-gliclazide-glucuronide in the endoplasmic reticulum. glucuronidation of 7-beta-OH-gliclazide-glucuronide in hepatocytes, no gene assigned. PMID 3984386. Closed in the default model.
- 7-beta-OH-gliclazide-glucuronide [endoplasmic reticulum] -> 7-beta-OH-gliclazide-glucuronide [cytosol]. 7BHGLZGLCitr, no gene assigned. Closed in the default model.
- 7-beta-OH-gliclazide-glucuronide [cytosol] -> 7-beta-OH-gliclazide-glucuronide [extracellular]. excretion of 7-beta-OH-gliclazide-glucuronide into hepatic vein, no gene assigned. PMID 8825191. Closed in the default model.
- H+ + NADPH + O2 + Gliclazide -> H2O + NADP+ + 7-beta-OH-gliclazide in the endoplasmic reticulum. oxidation of gliclazide to 7-beta-OH-gliclazide in hepatocytes (EC 1.14.13.-, 1.14.14.1), encoded by CYP2C9 or CYP2C8 or CYP2C19. PMID 18204476, 1794262, 17517049, 8825191, 3984386. Closed in the default model.
- 7-beta-OH-gliclazide [endoplasmic reticulum] -> 7-beta-OH-gliclazide [cytosol]. 7BHGLZitr, no gene assigned. Closed in the default model.
- 7-beta-OH-gliclazide [cytosol] -> 7-beta-OH-gliclazide [extracellular]. excretion of 7-beta-OH-gliclazide into hepatic vein, no gene assigned. PMID 8825191. Closed in the default model.
- ATP [cytosol] + H2O [cytosol] + acetaminophen/paracetamol [cytosol] -> ADP [cytosol] + H+ [cytosol] + Pi [cytosol] + acetaminophen/paracetamol [extracellular]. efflux of acetaminophen by P-gp from the enterocytes into lumen (EC 3.6.3.44), encoded by ABCB1. PMID 16930294, 20955690.
- acetaminophen/paracetamol [extracellular] <-> acetaminophen/paracetamol [cytosol]. uptake of acetaminophen by enterocytes, no gene assigned. PMID 8165189, 34689.
- acetaminophen/paracetamol [cytosol] -> acetaminophen/paracetamol [endoplasmic reticulum]. ACMPitr, no gene assigned. Closed in the default model.
- UDP-glucuronate + acetaminophen/paracetamol -> H+ + UDP + Acetaminophen glucuronide in the endoplasmic reticulum. glucuronidation of acetaminophen in hepatocytes (EC 2.4.1.17), encoded by UGT1A6 or UGT1A9 or UGT1A1. PMID 11714888, 11215692. Closed in the default model.
- Acetaminophen glucuronide [endoplasmic reticulum] -> Acetaminophen glucuronide [cytosol]. ACMPGLUitr, no gene assigned. Closed in the default model.
- ATP [cytosol] + H2O [cytosol] + Acetaminophen glucuronide [cytosol] -> ADP [cytosol] + H+ [cytosol] + Pi [cytosol] + Acetaminophen glucuronide [extracellular]. efflux of acetaminophen-glucuronide-conjugate from enterocytes into portal blood, encoded by ABCC3. Closed in the default model.
- ATP [cytosol] + H2O [cytosol] + Acetaminophen glucuronide [extracellular] -> ADP [cytosol] + H+ [cytosol] + Pi [cytosol] + Acetaminophen glucuronide [cytosol]. uptake of acetaminophen-glucuronide-conjugate by the hepatocytes, encoded by ABCC3. Closed in the default model.
- H+ + NADPH + O2 + acetaminophen/paracetamol -> 2 H2O + NADP+ + NAPQI in the endoplasmic reticulum. NAPQIhr, no gene assigned. Closed in the default model.
- 5 H+ + 6 NADPH + O2 + SAM + NAPQI + PAPS -> 5 H2O + 6 NADP+ + SAH + thiomethyl-conjugate-acetaminophen + PAP in the endoplasmic reticulum. TMACMPhr, no gene assigned. Closed in the default model.
- PAP [endoplasmic reticulum] -> PAP [cytosol]. PAPitr, no gene assigned. Closed in the default model.
- UDP-glucuronate + thiomethyl-conjugate-acetaminophen -> H+ + UDP + glucuronide-thiomethyl-acetaminophen conjugate in the endoplasmic reticulum. glucuronidation of thiomethyl-acetaminophen conjugate in hepatocytes, no gene assigned. PMID 1026559. Closed in the default model.
- H+ + NADPH + O2 + thiomethyl-conjugate-acetaminophen -> H2O + NADP+ + thiomethyl-sulphoxide-conjugate-acetaminophen in the endoplasmic reticulum. formation of thiomethyl-sulphoxide-conjugate of acetaminophen in hepatocytes, no gene assigned. PMID 11215692. Closed in the default model.
- UDP-glucuronate + thiomethyl-sulphoxide-conjugate-acetaminophen -> H+ + UDP + thiomethyl-sulphoxide-acetaminophen-glucuronide in the endoplasmic reticulum. glucuronidation of thiomethyl-sulphoxide-conjugate of acetaminophen in hepatocytes, no gene assigned. PMID 1026559. Closed in the default model.
- thiomethyl-sulphoxide-conjugate-acetaminophen [endoplasmic reticulum] -> thiomethyl-sulphoxide-conjugate-acetaminophen [cytosol]. THSACMPitr, no gene assigned. Closed in the default model.
- thiomethyl-conjugate-acetaminophen [endoplasmic reticulum] -> thiomethyl-conjugate-acetaminophen [cytosol]. TMACMPitr, no gene assigned. Closed in the default model.
- ATP [cytosol] + H2O [cytosol] + acetaminophen/paracetamol [extracellular] -> ADP [cytosol] + H+ [cytosol] + Pi [cytosol] + acetaminophen/paracetamol [cytosol]. uptake of acetaminophen by the hepatocytes, encoded by ABCC3. Closed in the default model.
- acetaminophen-glutathione-conjugate [extracellular] -> acetaminophen-glutathione-conjugate [cytosol]. uptake of acetaminophen-glutathione-conjugate into the enterocytes, no gene assigned. PMID 533560. Closed in the default model.
- ATP [cytosol] + H2O [cytosol] + acetaminophen-glutathione-conjugate [cytosol] -> ADP [cytosol] + H+ [cytosol] + Pi [cytosol] + acetaminophen-glutathione-conjugate [extracellular]. efflux of acetaminophen-glutathione-conjugate from enterocytes into portal blood, encoded by ABCC3. Closed in the default model.
- ATP [cytosol] + H2O [cytosol] + acetaminophen-glutathione-conjugate [extracellular] -> ADP [cytosol] + H+ [cytosol] + Pi [cytosol] + acetaminophen-glutathione-conjugate [cytosol]. uptake of acetaminophen-glutathione-conjugate by the hepatocytes, encoded by ABCC3. Closed in the default model.
- acetaminophen-glutathione-conjugate [cytosol] -> acetaminophen-glutathione-conjugate [endoplasmic reticulum]. ACMPGLUTitr, no gene assigned. Closed in the default model.
- acetaminophen-glutathione-conjugate -> glutamate + cysteine-conjugate-acetaminophen + glycine in the endoplasmic reticulum. ACMPGLUTTRsc, no gene assigned. Closed in the default model.
- glycine [endoplasmic reticulum] -> glycine [cytosol]. GLYitr, no gene assigned. Closed in the default model.
- cysteine-conjugate-acetaminophen [endoplasmic reticulum] -> cysteine-conjugate-acetaminophen [cytosol]. CYSACMPitr, no gene assigned. Closed in the default model.
- acetyl-CoA + cysteine-conjugate-acetaminophen -> CoA + H+ + acetaminophen-mercapturate-conjugate/N-acetyl-cysteine-acetaminophen in the cytosol. acetylation of cysteine-conjugate-acetaminophen in hepatocytes, no gene assigned. PMID 11215692. Closed in the default model.
- ATP [cytosol] + H2O [cytosol] + acetaminophen-mercapturate-conjugate/N-acetyl-cysteine-acetaminophen [cytosol] -> ADP [cytosol] + H+ [cytosol] + Pi [cytosol] + acetaminophen-mercapturate-conjugate/N-acetyl-cysteine-acetaminophen [extracellular]. efflux of acetaminophen-mercapturate-conjugate from enterocytes into portal blood, encoded by ABCC3. Closed in the default model.
- ATP [cytosol] + H2O [cytosol] + acetaminophen-mercapturate-conjugate/N-acetyl-cysteine-acetaminophen [extracellular] -> ADP [cytosol] + H+ [cytosol] + Pi [cytosol] + acetaminophen-mercapturate-conjugate/N-acetyl-cysteine-acetaminophen [cytosol]. uptake of acetaminophen-mercapturate-conjugate by the hepatocytes, encoded by ABCC3. Closed in the default model.
- ATP [cytosol] + H2O [cytosol] + cysteine-conjugate-acetaminophen [cytosol] -> ADP [cytosol] + H+ [cytosol] + Pi [cytosol] + cysteine-conjugate-acetaminophen [extracellular]. efflux of cysteine-conjugate-acetaminophen into hepatic vein, no gene assigned. PMID 1026559, 11215692. Closed in the default model.
- H+ + NADPH + O2 + AM1 (cyclosporine) -> H2O + NADP+ + AM19 (cyclosporine) in the endoplasmic reticulum. alternative pathway for formation of AM19 from AM1 in hepatocytes (EC 1.14.13.-, 1.14.14.1), encoded by CYP3A5 or CYP3A4. PMID 8595701. Closed in the default model.
- AM19 (cyclosporine) [endoplasmic reticulum] -> AM19 (cyclosporine) [cytosol]. AM19CSitr, no gene assigned. Closed in the default model.
- ATP [cytosol] + H2O [cytosol] + AM19 (cyclosporine) [cytosol] -> ADP [cytosol] + H+ [cytosol] + Pi [cytosol] + AM19 (cyclosporine) [extracellular]. efflux of AM19-cyclosporine into bile, no gene assigned. PMID 8361996, 8595701, 3276417, 1788988. Closed in the default model.
- AM19 (cyclosporine) [cytosol] -> AM19 (cyclosporine) [extracellular]. efflux of AM19-cyclosporine into hepatic vein, no gene assigned. PMID 8361996, 8595701, 3276417, 1788988. Closed in the default model.
- H+ + NADPH + O2 + AM9 (cyclosporine) -> H2O + NADP+ + AM19 (cyclosporine) in the endoplasmic reticulum. oxidation of AM9 to AM19 (cyclosporine) in hepatocytes, no gene assigned. PMID 8361996, 2568911, 10503812. Closed in the default model.
- H+ + SAH + AM1A (cyclosporine) -> SAM + AM1A4N (cyclosporine) in the cytosol. demethylation of AM1A to AM1A4N in hepatocytes, no gene assigned. PMID 8361996, 2568911, 10503812. Closed in the default model.
- ATP [cytosol] + H2O [cytosol] + AM1A4N (cyclosporine) [cytosol] -> ADP [cytosol] + H+ [cytosol] + Pi [cytosol] + AM1A4N (cyclosporine) [extracellular]. efflux of AM1A4N-cyclosporine into bile, no gene assigned. PMID 1788988, 8361996, 8595701, 3276417. Closed in the default model.
- O2 + AM1c (cyclosporine) -> H+ + H2O + AM1Ac (cyclosporine) in the endoplasmic reticulum. oxidation of AM1c to AM1Ac in hepatocytes (alternative mechanism), no gene assigned. PMID 8595701, 8361996. Closed in the default model.
- NADPH + O2 + AM1AL (cyclosporine) -> H2O + NADP+ + AM1A (cyclosporine) in the endoplasmic reticulum. formation of AM1A-cyclosporine in hepatocytes, no gene assigned. PMID 8361996, 2568911, 10503812. Closed in the default model.
- AM1A (cyclosporine) [endoplasmic reticulum] -> AM1A (cyclosporine) [cytosol]. AM1ACSitr, no gene assigned. Closed in the default model.
- ATP [cytosol] + H2O [cytosol] + AM1A (cyclosporine) [cytosol] -> ADP [cytosol] + H+ [cytosol] + Pi [cytosol] + AM1A (cyclosporine) [extracellular]. efflux of AM1A-cyclosporine into bile, no gene assigned. PMID 8361996, 8595701, 3276417, 1788988. Closed in the default model.
- AM1A (cyclosporine) [cytosol] -> AM1A (cyclosporine) [extracellular]. efflux of AM1A (cyclosporine) into portal blood, no gene assigned. PMID 8849485, 1389941, 8361996, 8595701. Closed in the default model.
- NADP+ + AM1 (cyclosporine) -> H+ + NADPH + AM1AL (cyclosporine) in the cytosol. formation of AM1AL-cyclosporine in hepatocytes, no gene assigned. PMID 8361996, 2568911, 10503812. Closed in the default model.
- ATP [cytosol] + H2O [cytosol] + AM1AL (cyclosporine) [cytosol] -> ADP [cytosol] + H+ [cytosol] + Pi [cytosol] + AM1AL (cyclosporine) [extracellular]. efflux of AM1AL-cyclosporine into bile, no gene assigned. PMID 1788988, 8361996, 8595701, 3276417. Closed in the default model.
- AM1AL (cyclosporine) [cytosol] -> AM1AL (cyclosporine) [extracellular]. efflux of AM1AL (cyclosporine) into portal blood, no gene assigned. PMID 8849485, 1389941, 8361996, 8595701. Closed in the default model.
- AM1AL (cyclosporine) [cytosol] -> AM1AL (cyclosporine) [endoplasmic reticulum]. AM1ALCSitr, no gene assigned. Closed in the default model.
- H+ + SAH + AM1c9 (cyclosporine) -> SAM + AM1c4N9 (cyclosporine) in the cytosol. demethylation of AM1c9 to AM1c4N9 in hepatocytes (alternative mechanism), no gene assigned. PMID 8595701, 8361996. Closed in the default model.
- ATP [cytosol] + H2O [cytosol] + AM1c4N9 (cyclosporine) [cytosol] -> ADP [cytosol] + H+ [cytosol] + Pi [cytosol] + AM1c4N9 (cyclosporine) [extracellular]. efflux of AM1c4N9-cyclosporine into bile, no gene assigned. PMID 1788988, 8361996, 8595701, 3276417. Closed in the default model.
- H+ + NADPH + O2 + AM1c (cyclosporine) -> H2O + NADP+ + AM1c9 (cyclosporine) in the endoplasmic reticulum. oxidation of AM1c to AM1c9 in hepatocytes (alternative mechanism), no gene assigned. PMID 8595701, 8361996. Closed in the default model.

Subsystem: Drug metabolism